YL31 (AGStecher/OMM12-Resource): L-isoleucine degradation I
Organism: Flavonifractor plautii
31 reactions and 10 genes.

1. Succinyl-CoA:acetyl-CoA C-acyltransferase (rxn00598_c0), EC 2.3.1.9, 2.3.1.16
   CoA + 3-Oxoadipyl-CoA → Acetyl-CoA + Succinyl-CoA  (cytosol)
   Genes: QQR04640_1 or QQR07186_1 or QQR07521_1 or QQR07581_1

2. acetyl-CoA:propanoyl-CoA 2-C-acetyltransferase (rxn00676_c0), EC 2.3.1.9, 2.3.1.16
   Acetyl-CoA + Propionyl-CoA ⇌ CoA + 2-Methylacetoacetyl-CoA  (cytosol)
   Genes: QQR04640_1 or QQR07186_1 or QQR07521_1 or QQR07581_1

3. (2S,3S)-3-hydroxy-2-methylbutanoyl-CoA:NAD+ oxidoreductase (rxn02933_c0), EC 1.1.1.178
   NAD + 2-methyl-3-hydroxy-butyryl-CoA ⇌ H+ + NADH + 2-Methylacetoacetyl-CoA  (cytosol)

4. 3-hydroxy-2-methylbutyryl-CoA-dehydrogenase (rxn13419_c0), EC 1.1.1.178
   NAD + 3-Hydroxy-2-methyl-butyryl-CoA ⇌ 2 H+ + NADH + 2-Methylacetoacetyl-CoA  (cytosol)

5. butanoyl-CoA:acetyl-CoA C-butanoyltransferase (rxn00874_c0), EC 2.3.1.9, 2.3.1.16
   Acetyl-CoA + Butyryl-CoA ⇌ CoA + 3-Oxohexanoyl-CoA  (cytosol)
   Genes: QQR04640_1 or QQR07186_1 or QQR07521_1 or QQR07581_1

6. Octanoyl-CoA:acetyl-CoA C-acyltransferase (rxn02680_c0), EC 2.3.1.9, 2.3.1.16
   Acetyl-CoA + Octanoyl-CoA ⇌ CoA + 3-Oxodecanoyl-CoA  (cytosol)
   Genes: QQR04640_1 or QQR07186_1 or QQR07521_1 or QQR07581_1

7. myristoyl-CoA:acetylCoA C-myristoyltransferase (rxn02804_c0), EC 2.3.1.9, 2.3.1.16
   Acetyl-CoA + Myristoyl-CoA ⇌ CoA + 3-Oxopalmitoyl-CoA  (cytosol)
   Genes: QQR04640_1 or QQR07186_1 or QQR07521_1 or QQR07581_1

8. Decanoyl-CoA:acetyl-CoA C-acyltransferase (rxn03243_c0), EC 2.3.1.9, 2.3.1.16
   Acetyl-CoA + Decanoyl-CoA ⇌ CoA + 3-Oxododecanoyl-CoA  (cytosol)
   Genes: QQR04640_1 or QQR07186_1 or QQR07521_1 or QQR07581_1

9. Hexanoyl-CoA:acetyl-CoA C-acyltransferase (rxn03248_c0), EC 2.3.1.9, 2.3.1.16
   Acetyl-CoA + Hexanoyl-CoA ⇌ CoA + 3-Oxooctanoyl-CoA  (cytosol)
   Genes: QQR04640_1 or QQR07186_1 or QQR07521_1 or QQR07581_1

10. rxn03796 (rxn03796_c0), EC 2.3.1.9, 2.3.1.16
   CoA + Benzoyl acetyl-CoA ⇌ H+ + Acetyl-CoA + Benzoyl-CoA  (cytosol)
   Genes: QQR04640_1 or QQR07186_1 or QQR07521_1 or QQR07581_1

11. Acyl-CoA:acetyl-CoA C-acyltransferase (rxn05831_c0), EC 2.3.1.9, 2.3.1.16
   Acetyl-CoA + Acyl-CoA ⇌ CoA + 3-Oxoacyl-CoA  (cytosol)
   Genes: QQR04640_1 or QQR07186_1 or QQR07521_1 or QQR07581_1

12. Lauroyl-CoA:acetyl-CoA C-acyltransferase (rxn06510_c0), EC 2.3.1.9, 2.3.1.16
   Acetyl-CoA + Lauroyl-CoA ⇌ CoA + 3-Oxotetradecanoyl-CoA  (cytosol)
   Genes: QQR04640_1 or QQR07186_1 or QQR07521_1 or QQR07581_1

13. rxn07681 (rxn07681_c0), EC 2.3.1.9, 2.3.1.16
   Acetyl-CoA + OPC6-CoA ⇌ CoA + 3-Oxo-OPC8-CoA  (cytosol)
   Genes: QQR04640_1 or QQR07186_1 or QQR07521_1 or QQR07581_1

14. rxn07685 (rxn07685_c0), EC 2.3.1.9, 2.3.1.16
   Acetyl-CoA + OPC4-CoA ⇌ CoA + 3-Oxo-OPC6-CoA  (cytosol)
   Genes: QQR04640_1 or QQR07186_1 or QQR07521_1 or QQR07581_1

15. rxn07689 (rxn07689_c0), EC 2.3.1.9, 2.3.1.16
   Acetyl-CoA + (+)-7-Isojasmonic acid CoA ⇌ CoA + 3-Oxo-OPC4-CoA  (cytosol)
   Genes: QQR04640_1 or QQR07186_1 or QQR07521_1 or QQR07581_1

16. rxn07727 (rxn07727_c0), EC 2.3.1.9, 2.3.1.16
   Acetyl-CoA + (4Z,7Z,10Z,13Z,16Z,19Z)-Docosahexaenoyl-CoA ⇌ CoA + (6Z,9Z,12Z,15Z,18Z,21Z)-3-Oxotetracosahexa-6,9,12,15,18,21-enoyl-CoA  (cytosol)
   Genes: QQR04640_1 or QQR07186_1 or QQR07521_1 or QQR07581_1

17. rxn07743 (rxn07743_c0), EC 2.3.1.9, 2.3.1.16
   Acetyl-CoA + (4Z,7Z,10Z,13Z,16Z)-Docosapentaenoyl-CoA ⇌ CoA + (6Z,9Z,12Z,15Z,18Z)-3-Oxotetracosapenta-6,9,12,15,18-enoyl-CoA  (cytosol)
   Genes: QQR04640_1 or QQR07186_1 or QQR07521_1 or QQR07581_1

18. 7-methyl-3-oxo-6-octenoyl-CoA:acetyl-CoA C-acyltransferase (rxn07880_c0), EC 2.3.1.9, 2.3.1.16
   CoA + 7-Methyl-3-oxo-6-octenoyl-CoA ⇌ Acetyl-CoA + 5-Methylhex-4-enoyl-CoA  (cytosol)
   Genes: QQR04640_1 or QQR07186_1 or QQR07521_1 or QQR07581_1

19. 3-methylcrotonyl-CoA:acetyl-CoA C-acyltransferase (rxn07884_c0), EC 2.3.1.9, 2.3.1.16
   CoA + 5-Methyl-3-oxo-4-hexenoyl-CoA ⇌ H+ + Acetyl-CoA + Dimethylacryloyl-CoA  (cytosol)
   Genes: QQR04640_1 or QQR07186_1 or QQR07521_1 or QQR07581_1

20. L-Leucine:2-oxoglutarate aminotransferase (rxn00806_c0), EC 2.6.1.42
   2-Oxoglutarate + L-Leucine ⇌ L-Glutamate + 4MOP  (cytosol)
   Genes: QQR07484_1

21. L-Valine:2-oxoglutarate aminotransferase (rxn00903_c0), EC 2.6.1.42
   2-Oxoglutarate + L-Valine ⇌ L-Glutamate + 3-Methyl-2-oxobutanoate  (cytosol)
   Genes: QQR07484_1

22. L-Isoleucine:2-oxoglutarate aminotransferase (rxn01575_c0), EC 2.6.1.42
   2-Oxoglutarate + L-Isoleucine ⇌ L-Glutamate + 3MOP  (cytosol)
   Genes: QQR07484_1

23. (S)-3-methyl-2-oxopentanoate:NAD+ 2-oxidoreductase (CoA-methylbutanoylating) (rxn02269_c0), EC 1.2.1.25
   NAD + CoA + 3MOP → CO2 + NADH + 2-Methylbutyryl-CoA  (cytosol)
   Genes: QQR05074_1 or QQR06422_1

24. 3-methyl-2-oxobutanoate:NAD+ oxidoreductase (CoA-mehtylpropanoylating) (rxn00899_c0), EC 1.2.1.25
   NAD + CoA + 3-Methyl-2-oxobutanoate → CO2 + NADH + Isobutyryl-CoA  (cytosol)
   Genes: QQR05074_1 or QQR06422_1

25. 4-methyl-2-oxopentanoate:NAD+ oxidoreductase (CoA-mehtylpropanoylating) (rxn01207_c0), EC 1.2.1.25
   NAD + CoA + 4MOP → CO2 + NADH + Isovaleryl-CoA  (cytosol)
   Genes: QQR05074_1 or QQR06422_1

26. (S)-3-Hydroxybutanoyl-CoA hydro-lyase (rxn02167_c0), EC 4.2.1.150
   (S)-3-Hydroxybutyryl-CoA ⇌ H2O + Crotonyl-CoA  (cytosol)
   Genes: QQR04801_1

27. (3R)-3-Hydroxybutanoyl-CoA hydro-lyase (rxn02168_c0), EC 4.2.1.150
   (R)-3-Hydroxybutanoyl-CoA ⇌ H2O + Crotonyl-CoA  (cytosol)
   Genes: QQR04801_1

28. rxn03874 (rxn03874_c0), EC 4.2.1.150
   H2O + H+ + Crotonyl-CoA ⇌ 3-Hydroxybutanoyl-CoA  (cytosol)
   Genes: QQR04801_1

29. 2-methyl-branched-chain-acyl-CoA:NAD+ 2-oxidoreductase (rxn02267_c0), EC 1.3.8.5, 1.3.1.52
   H+ + NADH + Tiglyl-CoA → NAD + 2-Methylbutyryl-CoA  (cytosol)
   Genes: QQR04803_1 or QQR05667_1

30. acetyl-CoA C-acyltransferase, putative / 3-ketoacyl-CoA thiolase, putative (rxn03288_c0), EC 2.3.1.9, 2.3.1.16
   CoA + 3alpha,7alpha-Dihydroxy-5beta-24-oxocholestanoyl-CoA → Propionyl-CoA + Chenodeoxyglycocholoyl-CoA  (cytosol)
   Genes: QQR04640_1 or QQR07186_1 or QQR07521_1 or QQR07581_1

31. 3-ketoacyl-CoA thiolase (rxn08767_c0), EC 2.3.1.9, 2.3.1.16
   CoA + 3-Oxostearoyl-CoA → H+ + Acetyl-CoA + Palmitoyl-CoA  (cytosol)
   Genes: QQR04640_1 or QQR07186_1 or QQR07521_1 or QQR07581_1

Genes: QQR04640_1, QQR07186_1, QQR07521_1, QQR07581_1, QQR07484_1, QQR05074_1, QQR06422_1, QQR04801_1, QQR04803_1, QQR05667_1